SRR9274967.asm1 (Gibbons-Lab/2021_microbiome_course_data): Oxidative Phosphorylation
Organism: an organism or community that the file does not name
13 reactions and 18 genes.
The model file names no subsystems; reactions are grouped by the subsystem or pathway that their identifiers have in BiGG, VMH, KEGG or MetaCyc, so a group may be only a fragment of its pathway.

1. ATP synthase (four protons for one ATP) (periplasm) (ATPS4rpp), EC 3.6.3.14
   ADP [cytosol] + 4 H+ [periplasm] + Phosphate [cytosol] <-> ATP [cytosol] + H2O [cytosol] + 3 H+ [cytosol]
   Genes: (k141_3_124 and k141_3_128 and k141_3_130) or (k141_3_128 and k141_3_129 and k141_3_130) or (k141_3_124 and k141_3_128 and k141_3_129 and k141_3_130)

2. Calcium transport via ABC system (CA2abc), EC 3.6.3.8
   ATP [cytosol] + Calcium [extracellular space] + H2O [cytosol] -> ADP [cytosol] + Calcium [cytosol] + H+ [cytosol] + Phosphate [cytosol]
   Genes: k141_2_1 or k141_37_77

3. Cytochrome oxidase bd (menaquinol-8: 2 protons) (periplasm) (CYTBD2pp)
   2 H+ [cytosol] + Menaquinol 8 [cytosol] + 0.5 O2 [cytosol] -> H2O [cytosol] + 2 H+ [periplasm] + Menaquinone 8 [cytosol]
   Genes: k141_3_236 and k141_57_60

4. NADH dehydrogenase (ubiquinone-8 ) (NADH5)
   H+ + NADH + Ubiquinone-8 -> NAD+ + Ubiquinol-8  (cytosol)
   Genes: k141_46_34

5. NADPH Quinone Reductase (Ubiquinone-8) (NADPHQR2)
   H+ + NADPH + Ubiquinone-8 -> NADP+ + Ubiquinol-8  (cytosol)
   Genes: k141_46_34

6. NAD transhydrogenase (NADTRHD), EC 1.6.1.1, 1.6.1.2, 1.6.1.3
   NAD+ + NADPH -> NADH + NADP+  (cytosol)
   Genes: k141_56_78 or (k141_56_78 and k141_56_80) or (k141_56_78 and k141_56_79 and k141_56_80)

7. Polyphosphate kinase (PPK)
   ATP + Phosphate -> ADP + Diphosphate  (cytosol)
   Genes: k141_22_10 or k141_40_31

8. Polyphosphate kinase (PPK2)
   ATP + Diphosphate -> ADP + Inorganic triphosphate  (cytosol)
   Genes: k141_22_10 or k141_40_31

9. Succinate dehyrdogenase (SUCD4)
   FADH2 + Ubiquinone-8 -> FAD + Ubiquinol-8  (cytosol)
   Genes: k141_33_27

10. Succinate dehydrogenase (irreversible) (SUCDi)
   Ubiquinone-8 + Succinate -> Fumarate + Ubiquinol-8  (cytosol)
   Genes: k141_33_27

11. Tetrathionate Dehydrogenase ubiquinone 8  periplasm (TETDHpp3)
   Ubiquinol-8 [cytosol] + Tetrathionate [periplasm] -> 2 H+ [periplasm] + Ubiquinone-8 [cytosol] + 2 Thiosulfate [periplasm]

12. NAD(P) transhydrogenase (periplasm) (THD2pp), EC 1.6.1.1
   2 H+ [periplasm] + NADH [cytosol] + NADP+ [cytosol] -> 2 H+ [cytosol] + NAD+ [cytosol] + NADPH [cytosol]
   Genes: k141_56_78 and k141_56_80

13. Thioredoxin reductase (NADPH) (TRDR), EC 1.6.4.5, 1.8.1.9
   H+ + NADPH + Oxidized thioredoxin -> NADP+ + Reduced thioredoxin  (cytosol)
   Genes: k141_2_30 or k141_2_63 or k141_30_56 or (k141_2_30 and k141_30_56)